S. cerevisiae genome-scale model (desmondlun/MOST): Pyridoxine (vitamin B6) metabolism
Organism: an organism or community that the file does not name
11 reactions.

1. Pyridoxine kinase (U81_), EC 2.7.1.35
   ATP + pyridoxine -> ADP + pyridoxine 5'-phosphate  (cytosol)

2. Pyridoxamine 5'-phosphate oxidase (PDX3_2), EC 1.4.3.5
   oxygen + pyridoxine 5'-phosphate <-> hydrogen peroxide + pyridoxal 5'-phosphate  (cytosol)

3. Pyridoxamine 5'-phosphate oxidase (PDX3_3), EC 1.4.3.5
   oxygen + pyridoxine <-> hydrogen peroxide + pyridoxal  (cytosol)

4. Pyridoxine kinase (U83_), EC 2.7.1.35
   ATP + pyridoxal -> ADP + pyridoxal 5'-phosphate  (cytosol)

5. Pyridoxamine 5'-phosphate oxidase (PDX3_4), EC 1.4.3.5
   NH3 + oxygen + pyridoxal <-> hydrogen peroxide + pyridoxamine  (cytosol)

6. Pyridoxine kinase (U82_), EC 2.7.1.35
   ATP + pyridoxamine -> ADP + pyridoxamine 5'-phosphate  (cytosol)

7. Pyridoxamine 5'-phosphate oxidase (PDX3_1), EC 1.4.3.5
   oxygen + pyridoxamine 5'-phosphate -> hydrogen peroxide + NH3 + pyridoxal 5'-phosphate  (cytosol)

8. Pyridoxamine 5'-phosphate oxidase (PDX3_5), EC 1.4.3.5
   oxygen + pyridoxamine 5'-phosphate -> hydrogen peroxide + NH3 + pyridoxal 5'-phosphate  (cytosol)

9. Hypothetical enzyme (U84_), EC 3.1.3.-
   pyridoxamine 5'-phosphate -> phosphate + pyridoxamine  (cytosol)

10. Phosphoserine aminotransferase (SER1_2), EC 2.6.1.52
   2-oxo-3-hydroxy-4-phosphobutanoate + L-glutamate <-> 2-oxoglutarate + O-phospho-4-hydroxy-L-threonine  (cytosol)

11. Threonine synthase (THR4_2), EC 4.2.3.1
   O-phospho-4-hydroxy-L-threonine -> 4-hydroxy-L-threonine + phosphate  (cytosol)